Eubacterium rectale (franciscozorrilla/Chalmers-iGEM2018): Glycolysis / Gluconeogenesis
Organism: an organism or community that the file does not name
13 reactions.

- D-Glycerate 2-phosphate <=> H2O + Phosphoenolpyruvate in the c_ere. enolase (EC 4.2.1.11), no gene assigned.
- ADP + H+ + Phosphoenolpyruvate <=> ATP + Pyruvate in the c_ere. pyruvate kinase (EC 2.7.1.40), no gene assigned.
- H+ + NADH + Pyruvate <=> L-Lactate + NAD+ in the c_ere. L-lactate dehydrogenase (EC 1.1.1.27), no gene assigned.
- ATP + D-Glucose => ADP + D-Glucose 6-phosphate + H+ in the c_ere. hexokinase (D-glucose:ATP) (EC 2.7.1.2), no gene assigned.
- D-Glucose 6-phosphate => D-Fructose 6-phosphate in the c_ere. glucose-6-phosphate isomerase (EC 5.3.1.9), no gene assigned.
- ATP + D-Fructose 6-phosphate => ADP + D-Fructose 1,6-bisphosphate + H+ in the c_ere. phosphofructokinase (EC 2.7.1.11), no gene assigned.
- D-Fructose 1,6-bisphosphate <=> Dihydroxyacetone phosphate + Glyceraldehyde 3-phosphate in the c_ere. fructose-bisphosphate aldolase (EC 4.1.2.13), no gene assigned.
- Dihydroxyacetone phosphate <=> Glyceraldehyde 3-phosphate in the c_ere. triose-phosphate isomerase (EC 5.3.1.1), no gene assigned.
- Glyceraldehyde 3-phosphate + NAD+ + Phosphate <=> 3-Phospho-D-glyceroyl phosphate + H+ + NADH in the c_ere. glyceraldehyde-3-phosphate dehydrogenase (EC 1.2.1.12), no gene assigned.
- 3-Phospho-D-glyceroyl phosphate + ADP <=> 3-Phospho-D-glycerate + ATP in the c_ere. phosphoglycerate kinase (EC 2.7.2.3), no gene assigned.
- D-Glycerate 2-phosphate <=> 3-Phospho-D-glycerate in the c_ere. phosphoglycerate mutase (EC 5.4.2.1), no gene assigned.
- D-Fructose 1,6-bisphosphate + H2O => D-Fructose 6-phosphate + Phosphate in the c_ere. fructose-bisphosphatase (EC 3.1.3.11), no gene assigned.
- D-Glucose <=> beta-D-Glucose in the c_ere. D-Glucose 1-epimerase (EC 5.1.3.3), no gene assigned.